Ligilactobacillus_salivarius_MAG_01_testmultiplegenomes (TheMEMOLab/SalmonMicrobialGenomeAtlas_SMGA): Arginine and proline metabolism
Organism: Ligilactobacillus salivarius
10 reactions and 6 genes.

1. amidase, EC 3.5.1.4
   4-Guanidinobutanamide + H2O → 4-Guanidinobutanoate + Ammonium  (cytosol)
   Genes: Ligilactobacillus_salivarius_MAG_01__testmultiplegenomes.RAST.CDS.121

2. amidase, EC 3.5.1.11, 3.5.1.4
   H2O + 2-Phenylacetamide → Ammonium + phenylacetate  (cytosol)
   Genes: Ligilactobacillus_salivarius_MAG_01__testmultiplegenomes.RAST.CDS.121

3. amidase, EC 3.5.1.4
   Acetamide + H2O → Acetate + Ammonium  (cytosol)
   Genes: Ligilactobacillus_salivarius_MAG_01__testmultiplegenomes.RAST.CDS.121

4. amidase, EC 3.5.1.4
   Acrylamide + H2O → acrylate + Ammonium  (cytosol)
   Genes: Ligilactobacillus_salivarius_MAG_01__testmultiplegenomes.RAST.CDS.121

5. glutamate 5-kinase, EC 2.7.2.11
   ATP + L-glutamate → ADP + L-Glutamate 5-phosphate  (cytosol)
   Genes: Ligilactobacillus_salivarius_MAG_01__testmultiplegenomes.RAST.CDS.1641

6. Glutamate-5-semialdehyde dehydrogenase, reversible
   L-Glutamate 5-phosphate + H+ + NADPH ⇌ L-Glutamate 5-semialdehyde + NADP+ + phosphate  (cytosol)
   Genes: Ligilactobacillus_salivarius_MAG_01__testmultiplegenomes.RAST.CDS.1642

7. methylthioadenosine nucleosidase, EC 3.2.2.16, 3.2.2.9
   5-Methylthioadenosine + H2O → 5-Methylthio-D-ribose + Adenine  (cytosol)
   Genes: Ligilactobacillus_salivarius_MAG_01__testmultiplegenomes.RAST.CDS.519 and Ligilactobacillus_salivarius_MAG_01__testmultiplegenomes.RAST.CDS.519

8. ornithine cyclodeaminase, EC 4.3.1.12
   Ornithine → Ammonium + L-proline  (cytosol)
   Genes: Ligilactobacillus_salivarius_MAG_01__testmultiplegenomes.RAST.CDS.373

9. L-ProlineNADP+ 5-oxidoreductase
   NADP+ + L-proline ⇌ 1-Pyrroline-5-carboxylate + 2 H+ + NADPH  (cytosol)
   Genes: Ligilactobacillus_salivarius_MAG_01__testmultiplegenomes.RAST.CDS.1094

10. L-ProlineNAD+ 5-Oxidoreductase, EC 1.5.1.2, 1.5.99.8
   NAD+ + L-proline → 1-Pyrroline-5-carboxylate + 2 H+ + NADH  (cytosol)
   Genes: Ligilactobacillus_salivarius_MAG_01__testmultiplegenomes.RAST.CDS.1094